Pathway: Teichoic acid biosynthesis - Clostridium sp. BNL1100
KEGG pathway clb00552
Organism: Clostridium sp. BNL1100 (Prokaryotes > Bacteria > Clostridia > Clostridium)
Projected from a reference pathway through KEGG orthologs, so not all of it need apply to this organism.
Class: Metabolism > Glycan biosynthesis and metabolism

Reactions
di-trans,poly-cis-Undecaprenyl diphosphate => di-trans,poly-cis-Undecaprenyl phosphate. di-trans,poly-cis-Undecaprenyl diphosphate + H2O <=> di-trans,poly-cis-Undecaprenyl phosphate + Orthophosphate (R05627, EC 3.6.1.27). Catalysed by undecaprenyl-diphosphatase: Clo1100_2912.
N-Acetyl-alpha-D-glucosaminyl-diphospho-ditrans,octacis-undecaprenol + UDP-N-acetyl-D-mannosamine => N-Acetyl-beta-D-mannosaminyl-(1->4)-N-acetyl-alpha-D-glucosaminyl-diphospho-ditrans,octacis-undecaprenol. UDP-N-acetyl-D-mannosamine + N-Acetyl-alpha-D-glucosaminyl-diphospho-ditrans,octacis-undecaprenol <=> N-Acetyl-beta-D-mannosaminyl-(1->4)-N-acetyl-alpha-D-glucosaminyl-diphospho-ditrans,octacis-undecaprenol + UDP (R06129, EC 2.4.1.187). Catalysed by N-acetylglucosaminyldiphosphoundecaprenol N-acetyl-beta-D-mannosaminyltransferase: Clo1100_3690.
UDP-D-glucose + 1,2-Diacyl-sn-glycerol => beta-Glc-DAG. UDP-D-glucose + 1,2-Diacyl-sn-glycerol <=> UDP + beta-Glc-DAG (R12898, EC 2.4.1.315). Catalysed by processive 1,2-diacylglycerol beta-glucosyltransferase: Clo1100_0037.
UDP-D-glucose + beta-Glc-DAG => Glc2-DAG. UDP-D-glucose + beta-Glc-DAG <=> UDP + Glc2-DAG (R12899, EC 2.4.1.315). Catalysed by processive 1,2-diacylglycerol beta-glucosyltransferase: Clo1100_0037.
Phosphatidylglycerol + Glc2-DAG => GroP-Glc2DAG. Phosphatidylglycerol + Glc2-DAG <=> 1,2-Diacyl-sn-glycerol + GroP-Glc2DAG (R12900, EC 2.7.8.20). Catalysed by lipoteichoic acid synthase: Clo1100_0399, Clo1100_2141, Clo1100_3861.
Phosphatidylglycerol + GroP-Glc2DAG => Polyglycerolphosphate lipoteichoic acid. n Phosphatidylglycerol + GroP-Glc2DAG <=> n 1,2-Diacyl-sn-glycerol + Polyglycerolphosphate lipoteichoic acid (R12901). Catalysed by lipoteichoic acid synthase: Clo1100_0399, Clo1100_2141, Clo1100_3861.
Phosphatidylglycerol + GroP-Gal-Glc-DAG => Polyglycerolphosphate lipoteichoic acid. n Phosphatidylglycerol + GroP-Gal-Glc-DAG <=> n 1,2-Diacyl-sn-glycerol + Polyglycerolphosphate lipoteichoic acid (R12813). Catalysed by lipoteichoic acid synthase: Clo1100_0399, Clo1100_2141, Clo1100_3861.

Other genes on the map
Clo1100_1745: cell envelope-related function transcriptional attenuator common domain protein [K01005; EC 2.7.8.-]
Clo1100_2037: cell envelope-related function transcriptional attenuator common domain protein [K01005; EC 2.7.8.-]
